One subsystem of AGORA2 Clostridium acetobutylicum DSM 1731, a genome-scale metabolic model of Clostridium acetobutylicum DSM 1731, version 2.01: 49 reactions and 21 genes.

1. CDP-glycerol polyglycerophosphate glycerophosphotransferase
   N-Acetyl-beta-D-mannosaminyl-1,4-N-acetyl-D- glucosaminyldiphosphoundecaprenol + 45 CDPglycerol ⇌ 45 CMP + 45 H+ + Prenol-45n teichoic acid  (cytosol)

2. D-alanine-polyphosphoribitol ligase
   45 D-alanine + 45 ATP + Prenol-45n teichoic acid → 45 AMP + 45 H2O + 45 Diphosphate + Prenol-45n teichoic acid-alanine substituted  (cytosol)

3. Teichoic acid D-alanine substituted export
   Peptidoglycan polymer (n-1 subunits) + Prenol-45n teichoic acid-alanine substituted ⇌ glycerol teichoic acid (n=45), linked, D-ala substituted + Undecaprenyl phosphate  (cytosol)

4. UDP-N-acetylglucosamine:undecaprenylphosphate N-acetylglucosamine -1-phosphate transferase, EC 2.7.8.33
   UDP-N-acetyl-alpha-D-glucosamine(2-) + Undecaprenyl phosphate → UMP + Undecaprenyl diphospho N-acetyl-glucosamine  (cytosol)
   Genes: SMB_RS14740

5. Minor teichoic acid synthesis (n=30)
   H2O + 30 UDP-N-acetyl-D-galactosamine(2-) + 30 UDPglucose ⇌ minor teichoic acid (acetylgalactosamine glucose phosphate, n=30) + 30 UDP + 30 UMP  (cytosol)

6. phospho-N-acetylmuramoyl-pentapeptide-transferase (gamma-glutamate), EC 2.7.8.13
   UDP-N-acetylmuramoyl-L-alanyl-gamma-D-glutamyl-L-lysyl-D-alanyl-D-alanine + Undecaprenyl phosphate → Undecaprenyl-diphospho-N-acetylmuramoyl-L-alanyl-gamma-D-glutamyl-L-lysyl-D-alanyl-D-alanine + UMP  (cytosol)
   Genes: mraY

7. UDP-N-acetylglucosamine-N-acetylmuramyl-(pentapeptide)pyrophosphoryl-undecaprenol N-acetylglucosamine transferase, EC 2.4.1.227
   Undecaprenyl-diphospho-N-acetylmuramoyl-L-alanyl-gamma-D-glutamyl-L-lysyl-D-alanyl-D-alanine + UDP-N-acetyl-alpha-D-glucosamine(2-) → H+ + Undecaprenyl-diphospho-N-acetylmuramoyl-(N-acetylglucosamine)-L-alanyl-gamma-D-glutamyl-L-lysyl-D-alanyl-D-alanine + UDP  (cytosol)
   Genes: SMB_RS11415

8. phospho-N-acetylmuramoyl-pentapeptide-transferase (meso-2,6-diaminopimelate), EC 2.7.8.13
   Undecaprenyl phosphate + UDP-N-acetylmuramoyl-L-alanyl-D-glutamyl-meso-2,6-diaminopimeloyl-D-alanyl-D-alanine → Undecaprenyl-diphospho-N-acetylmuramoyl-L-alanyl-D-glutamyl-meso-2,6-diaminopimeloyl-D-alanyl-D-alanine + UMP  (cytosol)
   Genes: mraY

9. UDP-N-acetylglucosamine-N-acetylmuramyl-(pentapeptide)pyrophosphoryl-undecaprenol N-acetylglucosamine transferase, EC 2.4.1.227
   UDP-N-acetyl-alpha-D-glucosamine(2-) + Undecaprenyl-diphospho-N-acetylmuramoyl-L-alanyl-D-glutamyl-meso-2,6-diaminopimeloyl-D-alanyl-D-alanine → H+ + Undecaprenyl-diphospho-N-acetylmuramoyl-(N-acetylglucosamine)-L-ala-D-glu-meso-2,6-diaminopimeloyl-D-ala-D-ala + UDP  (cytosol)
   Genes: SMB_RS11415

10. Peptidoglycan subunit synthesis
   Peptidoglycan polymer (n-1 subunits) + H+ + Undecaprenyl-diphospho-N-acetylmuramoyl-(N-acetylglucosamine)-L-ala-D-glu-meso-2,6-diaminopimeloyl-D-ala-D-ala → Peptidoglycan polymer (n subunits) + CO2 + Undecaprenyl diphosphate  (cytosol)
   Genes: SMB_RS19555 or SMB_RS11755

11. undecaprenyl-diphosphatase, EC 3.6.1.27
   H2O + Undecaprenyl diphosphate → H+ + phosphate + Undecaprenyl phosphate  (cytosol)
   Genes: SMB_RS02725 or SMB_RS05055

12. Teichoic acid glucose substituted export
   Peptidoglycan polymer (n-1 subunits) + Prenol-45n teichoic acid-glucose substituted ⇌ glycerol teichoic acid (n=45), linked, glucose substituted + Undecaprenyl phosphate  (cytosol)

13. Teichoic acid unsubstituted export
   Peptidoglycan polymer (n-1 subunits) + Prenol-45n teichoic acid ⇌ glycerol teichoic acid (n=45), linked, unsubstituted + Undecaprenyl phosphate  (cytosol)

14. Polyglycerol-phosphate alpha-glucosyltransferase
   Prenol-45n teichoic acid + 45 UDPglucose ⇌ 45 H+ + Prenol-45n teichoic acid-glucose substituted + 45 UDP  (cytosol)

15. Ethanolamine ammonia-lyase, EC 4.3.1.7
   Ethanolamine → Acetaldehyde + Ammonium  (cytosol)
   Genes: SMB_RS13945 or eutC

16. glucosamine-1-phosphate N-acetyltransferase, EC 2.3.1.157
   Acetyl-CoA + D-Glucosamine 1-phosphate → N-Acetyl-D-glucosamine 1-phosphate + CoA + H+  (cytosol)
   Genes: 991791.3.3251_5_4.peg

17. Hexadecanoyl(palmitoyl)-glycerol-3-phosphate O-acyltransferase
   Glycerol 3-phosphate + fa6coa,Iso-C16:0 CoA Isohexadecanoyl-CoA ⇌ 1-hexadecanoyl-sn-glycerol 3-phosphate + CoA  (cytosol)
   Genes: plsX and plsY

18. isoheptadecanoyl-UDP-glucosyltransferase (monoglucosyl)
   1,2-Diisoheptadecanoyl-sn-glycerol + UDPglucose ⇌ H+ + Monoglucosyl-1,2 diisoheptadecanoylglycerol + UDP  (cytosol)

19. isoheptadecanoyl-UDP-glucosyltransferase (diglucosyl)
   Monoglucosyl-1,2 diisoheptadecanoylglycerol + UDPglucose ⇌ Diglucosyl-1,2 diisoheptadecanoylglycerol + H+ + UDP  (cytosol)

20. isoheptadecanoyl-lipoteichoic acid synthesis (n=24), linked, unsubstituted, EC 2.7.8.12
   24 CDPglycerol + Diglucosyl-1,2 diisoheptadecanoylglycerol ⇌ 24 CMP + 24 H+ + Isoheptadecanoyllipoteichoic acid (n=24), linked, unsubstituted  (cytosol)

21. Isoheptadecanoyl-lipoteichoic acid synthesis n=24 linked glucose substituted
   Isoheptadecanoyllipoteichoic acid (n=24), linked, unsubstituted + 24 UDPglucose ⇌ 24 H+ + Isoheptadecanoyllipoteichoic acid (n=24), linked, glucose substituted + 24 UDP  (cytosol)

22. Isoheptadecanoyl-lipoteichoic acid synthesis n=24 unlinked D-alanine substituted
   24 D-alanine + 24 ATP + Isoheptadecanoyllipoteichoic acid (n=24), linked, unsubstituted → 24 AMP + 24 H2O + Isoheptadecanoyllipoteichoic acid (n=24), linked, D-alanine substituted + 24 Diphosphate  (cytosol)

23. isoheptadecanoyl-lipoteichoic acid synthesis (n=24), linked, N-acetylglucosamine substituted, EC 2.7.8.-
   Isoheptadecanoyllipoteichoic acid (n=24), linked, unsubstituted + 24 UDP-N-acetyl-alpha-D-glucosamine(2-) ⇌ 24 H+ + Isoheptadecanoyllipoteichoic acid (n=24), linked, N-acetyl-D-glucosamine + 24 UDP  (cytosol)
   Genes: SMB_RS14740

24. phosphoglucosamine mutase, EC 5.4.2.10
   D-Glucosamine 1-phosphate ⇌ D-Glucosamine 6-phosphate  (cytosol)
   Genes: 991791.3.507_3.peg

25. Stearoyl-glycerol-3-phosphate O-acyltransferase
   Glycerol 3-phosphate + Stearoyl-CoA (n-C18:0CoA) → 1-octadecanoyl-sn-glycerol 3-phosphate + CoA  (cytosol)
   Genes: plsY and plsX

26. Stearoyl-UDP-glucosyltransferase monoglucosyl
   1,2-Diacyl-sn-glycerol (dioctadecanoyl, n-C18:0) + UDPglucose → H+ + Monoglucosyl-1,2 distearoylglycerol + UDP  (cytosol)

27. Stearoyl-UDP-glucosyltransferase diglucosyl
   Monoglucosyl-1,2 distearoylglycerol + UDPglucose → Diglucosyl-1,2 distearoylglycerol + H+ + UDP  (cytosol)

28. stearoyl-lipoteichoic acid synthesis (n=24), linked, unsubstituted, EC 2.7.8.12
   24 CDPglycerol + Diglucosyl-1,2 distearoylglycerol ⇌ 24 CMP + 24 H+ + Stearoyllipoteichoic acid (n=24), linked, unsubstituted  (cytosol)

29. Stearoyl-lipoteichoic acsd synthesis n=24 linked glucose substituted
   Stearoyllipoteichoic acid (n=24), linked, unsubstituted + 24 UDPglucose ⇌ 24 H+ + Stearoyllipoteichoic acid (n=24), linked, glucose substituted + 24 UDP  (cytosol)

30. Stearoyl-lipoteichoic acid synthesis n=24 unlinked D-alanine substituted
   24 D-alanine + 24 ATP + Stearoyllipoteichoic acid (n=24), linked, unsubstituted → 24 AMP + 24 H2O + 24 Diphosphate + Stearoyllipoteichoic acid (n=24), linked, D-alanine substituted  (cytosol)

31. stearoyl-lipoteichoic acid synthesis (n=24), linked, N-acetylglucosamine substituted, EC 2.7.8.-
   Stearoyllipoteichoic acid (n=24), linked, unsubstituted + 24 UDP-N-acetyl-alpha-D-glucosamine(2-) ⇌ 24 H+ + Stearoyllipoteichoic acid (n=24), linked, N-acetyl-D-glucosamine + 24 UDP  (cytosol)
   Genes: SMB_RS14740

32. Tetradecanoyl-CoA(myristoyl)-glycerol-3-phosphate O-acyltransferase
   Glycerol 3-phosphate + Tetradecanoyl-CoA (n-C14:0CoA) ⇌ 1-tetradecanoyl-sn-glycerol 3-phosphate + CoA  (cytosol)
   Genes: plsX and plsY

33. DTDP-4-Dehydrorhamnose 3, 5-Epimerase, EC 5.1.3.13
   dTDP-4-dehydro-6-deoxy-alpha-D-glucose(2-) → dTDP-4-dehydro-6-deoxy-L-mannose(2-)  (cytosol)
   Genes: rfbC

34. anteisoheptadecanoyl-lipoteichoic acid synthesis (n=24), linked, unsubstituted, EC 2.7.8.12
   24 CDPglycerol + Diglucosyl-1,2 dianteisoheptadecanoylglycerol ⇌ Anteisoheptadecanoyllipoteichoic acid (n=24), linked, unsubstituted + 24 CMP + 24 H+  (cytosol)

35. Anteisoheptadecanoyl-lipoteichoic acid synthesis n=24 linked glucose substituted
   Anteisoheptadecanoyllipoteichoic acid (n=24), linked, unsubstituted + 24 UDPglucose ⇌ Anteisoheptadecanoyllipoteichoic acid (n=24), linked, glucose substituted + 24 H+ + 24 UDP  (cytosol)

36. Anteisoheptadecanoyl-lipoteichoic acid synthesis n=24 unlinked D-alanine substituted
   Anteisoheptadecanoyllipoteichoic acid (n=24), linked, unsubstituted + 24 D-alanine + 24 ATP → Anteisoheptadecanoyllipoteichoic acid (n=24), linked, D-alanine substituted + 24 AMP + 24 H2O + 24 Diphosphate  (cytosol)

37. anteisoheptadecanoyl-lipoteichoic acid synthesis (n=24), linked, N-acetylglucosamine substituted, EC 2.7.8.-
   Anteisoheptadecanoyllipoteichoic acid (n=24), linked, unsubstituted + 24 UDP-N-acetyl-alpha-D-glucosamine(2-) ⇌ Anteisoheptadecanoyllipoteichoic acid (n=24), linked, N-acetyl-D-glucosamine + 24 H+ + 24 UDP  (cytosol)
   Genes: SMB_RS14740

38. myristoyl-lipoteichoic acid synthesis (n=24), linked, N-acetylglucosamine substituted, EC 2.7.8.-
   Myristoyllipoteichoic acid (n=24), linked, unsubstituted + 24 UDP-N-acetyl-alpha-D-glucosamine(2-) ⇌ 24 H+ + Myristoyllipoteichoic acid (n=24), linked, N-acetyl-D-glucosamine + 24 UDP  (cytosol)
   Genes: SMB_RS14740

39. palmitoyl-lipoteichoic acid synthesis (n=24), linked, N-acetylglucosamine substituted, EC 2.7.8.-
   Palmitoyllipoteichoic acid (n=24), linked, unsubstituted + 24 UDP-N-acetyl-alpha-D-glucosamine(2-) ⇌ 24 H+ + Palmitoyllipoteichoic acid (n=24), linked, N-acetyl-D-glucosamine + 24 UDP  (cytosol)
   Genes: SMB_RS14740

40. anteisopentadecanoyl-lipoteichoic acid synthesis (n=24), linked, N-acetylglucosamine substituted, EC 2.7.8.-
   Anteisopentadecanoyllipoteichoic acid (n=24), linked, unsubstituted + 24 UDP-N-acetyl-alpha-D-glucosamine(2-) ⇌ Anteisopentadecanoyllipoteichoic acid (n=24), linked, N-acetyl-D-glucosamine + 24 H+ + 24 UDP  (cytosol)
   Genes: SMB_RS14740

41. isotetradecanoyl-lipoteichoic acid synthesis (n=24), linked, N-acetylglucosamine substituted, EC 2.7.8.-
   Isotetradecanoyllipoteichoic acid (n=24), linked, unsubstituted + 24 UDP-N-acetyl-alpha-D-glucosamine(2-) ⇌ 24 H+ + Isotetradecanoyllipoteichoic acid (n=24), linked, N-acetyl-D-glucosamine + 24 UDP  (cytosol)
   Genes: SMB_RS14740

42. isopentadecanoyl-lipoteichoic acid synthesis (n=24), linked, N-acetylglucosamine substituted, EC 2.7.8.-
   Isopentadecanoyllipoteichoic acid (n=24), linked, unsubstituted + 24 UDP-N-acetyl-alpha-D-glucosamine(2-) ⇌ 24 H+ + Isopentadecanoyllipoteichoic acid (n=24), linked, N-acetyl-D-glucosamine + 24 UDP  (cytosol)
   Genes: SMB_RS14740

43. isohexadecanoyl-lipoteichoic acid synthesis (n=24), linked, N-acetylglucosamine substituted, EC 2.7.8.-
   Isohexadecanoyllipoteichoic acid (n=24), linked, unsubstituted + 24 UDP-N-acetyl-alpha-D-glucosamine(2-) ⇌ 24 H+ + Isohexadecanoyllipoteichoic acid (n=24), linked, N-acetyl-D-glucosamine + 24 UDP  (cytosol)
   Genes: SMB_RS14740

44. UDP-N-acetylenolpyruvoylglucosamine reductase, EC 1.1.1.158
   H+ + NADPH + UDP-N-acetyl-3-O-(1-carboxyvinyl)-D-glucosamine → NADP+ + UDP-N-acetylmuramate  (cytosol)
   Genes: murB

45. UDP-N-acetylmuramoyl-L-alanine synthetase, EC 6.3.2.8
   L-alanine + ATP + UDP-N-acetylmuramate → ADP + H+ + phosphate + UDP-N-acetylmuramoyl-L-alanine  (cytosol)
   Genes: murC

46. UDP-N-acetylmuramoyl-L-alanyl-D-glutamate synthetase, EC 6.3.2.9
   ATP + D-Glutamate + UDP-N-acetylmuramoyl-L-alanine → ADP + H+ + phosphate + UDP-N-acetylmuramoyl-L-alanyl-D-glutamate  (cytosol)
   Genes: murD

47. UDP-N-acetylmuramoyl-L-alanyl-D-glutamyl-meso-2,6-diaminopimelate synthetase, EC 6.3.2.13
   meso-2,6-Diaminoheptanedioate + ATP + UDP-N-acetylmuramoyl-L-alanyl-D-glutamate → ADP + H+ + phosphate + UDP-N-acetylmuramoyl-L-alanyl-D-gamma-glutamyl-meso-2,6-diaminopimelate  (cytosol)
   Genes: SMB_RS10905 or SMB_RS14445

48. UDP-N-acetylmuramoyl-L-alanyl-D-glutamyl-meso-2,6-diaminopimeloyl-D-alanyl-D-alanine synthetase, EC 6.3.2.15
   D-Alanyl-D-alanine + ATP + UDP-N-acetylmuramoyl-L-alanyl-D-gamma-glutamyl-meso-2,6-diaminopimelate → ADP + H+ + phosphate + UDP-N-acetylmuramoyl-L-alanyl-D-glutamyl-meso-2,6-diaminopimeloyl-D-alanyl-D-alanine  (cytosol)

49. Undecaprenyl diphosphate synthase, EC 2.5.1.31
   Farnesyl diphosphate + 8 Isopentenyl diphosphate → 8 Diphosphate + Undecaprenyl diphosphate  (cytosol)
   Genes: SMB_RS09210 or SMB_RS07430

Genes: SMB_RS14740, SMB_RS13945, eutC, 991791.3.3251_5_4.peg, plsX, plsY, mraY, SMB_RS19555, SMB_RS11755, 991791.3.507_3.peg, rfbC, SMB_RS10905, SMB_RS14445, SMB_RS11415, murD, murC, murB, SMB_RS02725, SMB_RS05055, SMB_RS09210, SMB_RS07430

Subsystem: Cell wall biosynthesis